De Novo Triacylglycerol Biosynthesis TG(20:0/a-15:0/i-24:0) (SMP0109314, PW110357)

Organism: Bos taurus
Category: Metabolite Pathway / Metabolic
Propagated by homology from SMP0033982

Description:
A triglyceride (TG, triacylglycerol, TAG, or triacylglyceride) is an ester derived from glycerol and three fatty acids. Triglycerides are the main constituents of body fat in humans and other animals, as well as vegetable fat. They are also present in the blood to enable the bidirectional transference of adipose fat and blood glucose from the liver, and are a major component of human skin oils (Wikipedia). De novo biosynthesis of triglycerides is also known as the phosphatidic acid pathway, and it is mainly associated with the liver and adipose tissue. All membrane-localized enzymes are coloured dark green in the image. First, dihydroxyacetone phosphate (or glycerone phosphate) from glycolysis is used by the cytosolic enzyme glycerol-3-phosphate dehydrogenase [NAD(+)] to synthesize sn-glycerol 3-phosphate. Second, the mitochondrial outer membrane enzyme glycerol-3-phosphate acyltransferase esterifies an acyl-group to the sn-1 position of sn-glycerol 3-phosphate to form 1-acyl-sn-glycerol 3-phosphate (lysophosphatidic acid or LPA). The next three steps are localized to the endoplasmic reticulum membrane. The enzyme 1-acyl-sn-glycerol-3-phosphate acyltransferase converts LPA into phosphatidic acid (1,2-diacyl-sn-glycerol 3-phosphate) by esterifying an acyl-group to the sn-2 position of the glycerol backbone. Next, magnesium-dependent phosphatidate phosphatase catalyzes the conversion of phosphatidic acid into diacylglycerol. Last, the enzyme diacylglycerol O-acyltransferase synthesizes triacylglycerol from diacylglycerol and a fatty acyl-CoA.

Reactions:
1. NADH + Dihydroxyacetone phosphate + Hydrogen Ion => NAD + Glycerol 3-phosphate; catalyst: Glycerol-3-phosphate dehydrogenase [NAD(+)], cytoplasmic (GPD1)
2. Eicosanoyl-CoA + Glycerol 3-phosphate => Coenzyme A + LPA(20:0/0:0); catalyst: Dihydroxyacetone phosphate acyltransferase (GNPAT)
3. Transport: LPA(20:0/0:0) [Mitochondrial Outer Membrane] => LPA(20:0/0:0) [Endoplasmic Reticulum Membrane]
4. LPA(20:0/0:0) + Anteisopentadecanoyl-CoA => Coenzyme A + PA(20:0/a-15:0); catalyst: 1-acyl-sn-glycerol-3-phosphate acyltransferase alpha (AGPAT1)
5. PA(20:0/a-15:0) + Water => Phosphate + DG(20:0/a-15:0/0:0); catalyst: Lipin 1 (LPIN1)
6. Isotetracosanoyl-CoA + DG(20:0/a-15:0/0:0) => Coenzyme A + TG(20:0/a-15:0/i-24:0); catalyst: Diacylglycerol O-acyltransferase 1 (DGAT1)

Linked pathways:
Glycolysis via Dihydroxyacetone phosphate

Proteins:
Glycerol-3-phosphate dehydrogenase [NAD(+)], cytoplasmic (GPD1, Q5EA88); Dihydroxyacetone phosphate acyltransferase (GNPAT, A4IF87); Lipin 1 (LPIN1, E1BPE8); Diacylglycerol O-acyltransferase 1 (DGAT1, Q8MK44); 1-acyl-sn-glycerol-3-phosphate acyltransferase alpha (AGPAT1, Q95JH2)

Metabolites:
Anteisopentadecanoyl-CoA; Coenzyme A; DG(20:0/a-15:0/0:0); Dihydroxyacetone phosphate; Eicosanoyl-CoA; Glycerol 3-phosphate; Hydrogen Ion; Isotetracosanoyl-CoA; LPA(20:0/0:0); NAD; NADH; PA(20:0/a-15:0); Phosphate; TG(20:0/a-15:0/i-24:0); Water

References:
PMID 8944226, PMID 16305752, PMID 11860120, PMID 19393038, PMID 11827942, PMID 12077321